Cardiolipin Biosynthesis CL(10:0/15:0/15:1(11Z)/20:1(11Z)) (SMP0003973, PW004771)

Organism: Saccharomyces cerevisiae
Category: Metabolic

Summary:
The biosynthesis of cardiolipin (CL) begins in the endoplasmic reticulum. Glycerone phosphate interacts with an NADPH resulting in the release of NADP and glycerol 3-phosphate. Glycerol 3-phosphate reacts with glycerol-3-phosphate O-acyltransferase resulting in the release of 1-acyl-sn-glycerol 3-phosphate (lysophosphatidic acid or LysoPA). The resulting compound reacts with an acyl-CoA via lysophosphatidate acyltransferase, resulting in the release of a phosphatidic acid (PA or 1,2-diacyl-sn-glycerol 3-phosphate). Phosphatidic acid is transported to the mitochondrial outer membrane. Once in, it gets transported into the mitochondrial inner membrane. The phosphatidic acid reacts with cytidine triphosphate through a phosphatidate cytidyltransferase resulting in the release of a CDP-diacylglycerol (CDP-DG). The resulting compound reacts with a glycerol 3-phosphate through a CDP-diacylglycerol-glycerol-3-phosphate 3-phosphatidyltransferase resulting in the release of cytidine monophosphate and phosphatidylglycerophosphate (PGP). PGP reacts with phosphatidylglycerophosphatase GEP4 resulting in the release of phosphatidylglycerol (PG). PG reacts with a CDP-DG through a cardiolipin synthase resulting in the release of CL and cytidine monophosphate. Cardiolipin remodelling begins with the removal of an acyl chain to form 1-monolysocardiolipin (1-MLCL) via the lipase Cld1p. This is followed by the enzyme Taz1p transferring an acyl chain from a phospholipid (e.g. phosphatidylcholine) to reform cardiolipin.

Proteins:
Glycerol-3-phosphate O-acyltransferase 2 (GPT2, P36148); Glycerol-3-phosphate O-acyltransferase 1 (SCT1, P32784); acyl-CoA:lyso-phospholipid acyltransferase (ALE1, Q08548); Probable 1-acyl-sn-glycerol-3-phosphate acyltransferase (SLC1, P33333); Lipase 4 (TGL4, P36165); Lysophosphatidic acid:oleoyl-CoA acyltransferase 1 (LOA1, Q06508); Lipase 5 (TGL5, Q12043); CDP-diacylglycerol--glycerol-3-phosphate 3-phosphatidyltransferase (PGS1, P25578); Phosphatidate cytidylyltransferase, mitochondrial (TAM41, P53230); Phosphatidylglycerophosphatase GEP4, mitochondrial (GEP4, P38812); Protein UPS1, mitochondrial (UPS1, Q05776); Mitochondrial distribution and morphology protein 34 (MDM34, P53083); Phosphatidate cytidylyltransferase (CDS1, P38221); Mitochondrial distribution and morphology protein 35 (MDM35, O60200); Maintenance of mitochondrial morphology protein 1 (MMM1, P41800); Mitochondrial distribution and morphology protein 10 (MDM10, P18409); Mitochondrial distribution and morphology protein 12 (MDM12, Q92328); Cardiolipin synthase (CMP-forming) (CRD1, Q07560); lipase Cldp1 (CENPK1137D_3078, N1P9W4); transacylase Taz1p (CENPK1137D_1833, N1NWI7)

Metabolites:
(2E)-Hexadecenoyl-CoA; 1-MLCL(0:0/16:0/16:0/16:0); 1-palmitoylglycerol 3-phosphate; 2-MLCL(16:0/16:0/16:0/0:0); CDP-DG(10:0/15:0); CDP-DG(15:1(11Z)/20:1(11Z)); CL(10:0/15:0/15:1(11Z)/20:1(11Z)); Coenzyme A; Cytidine monophosphate; Cytidine triphosphate; Glycerol 3-phosphate; Glycerone phosphate; Hydrogen Ion; NADP; NADPH; PA(10:0/15:0); PG(16:0/16:0); PGP(16:0/16:0); Palmityl-CoA; Phosphate; Pyrophosphate; Water

Reactions and transport:
1. Hydrogen Ion + Glycerone phosphate + NADPH => NADP + Glycerol 3-phosphate
2. (2E)-Hexadecenoyl-CoA + Glycerol 3-phosphate => Coenzyme A + 1-palmitoylglycerol 3-phosphate; enzyme: Glycerol-3-phosphate O-acyltransferase (GPT2, SCT1)
3. Palmityl-CoA + 1-palmitoylglycerol 3-phosphate => Coenzyme A + PA(10:0/15:0); enzyme: oleoyl-CoA: lysophosphatidate acyltransferase (LOA1, ALE1, TGL4, SLC1, TGL5)
4. Transport: PA(10:0/15:0) [Endoplasmic Reticulum] => PA(10:0/15:0) [Mitochondrial Outer Membrane]; transporter: ERMES COMPLEX (MMM1, MDM12, MDM10, MDM34)
5. Transport: PA(10:0/15:0) [Mitochondrial Outer Membrane] => PA(10:0/15:0) [Inner Membrane]; transporter: Ups1/Mdm35p heterodimer (UPS1, MDM35)
6. PA(10:0/15:0) + Cytidine triphosphate + Hydrogen Ion => CDP-DG(10:0/15:0) + Pyrophosphate; enzyme: Phosphatidate cytidylyltransferase (CDS1, TAM41); EC 2.7.7.41
7. CDP-DG(10:0/15:0) + Glycerol 3-phosphate => Cytidine monophosphate + PGP(16:0/16:0) + Hydrogen Ion; enzyme: CDP-diacylglycerol--glycerol-3-phosphate 3-phosphatidyltransferase (PGS1); EC 2.7.8.5
8. Water + PGP(16:0/16:0) => PG(16:0/16:0) + Phosphate; enzyme: Phosphatidylglycerophosphatase GEP4, mitochondrial (GEP4); EC 3.1.3.27
9. PG(16:0/16:0) + CDP-DG(15:1(11Z)/20:1(11Z)) => Cytidine monophosphate + CL(10:0/15:0/15:1(11Z)/20:1(11Z)) + Hydrogen Ion; enzyme: Cardiolipin synthase (CMP-forming) (CRD1); EC 2.7.8.41
10. CL(10:0/15:0/15:1(11Z)/20:1(11Z)) => CL(10:0/15:0/15:1(11Z)/20:1(11Z)) (the change is not specified)
11. CL(10:0/15:0/15:1(11Z)/20:1(11Z)) => 1-MLCL(0:0/16:0/16:0/16:0); enzyme: lipase Cldp1 (CENPK1137D_3078)
12. 1-MLCL(0:0/16:0/16:0/16:0) => 2-MLCL(16:0/16:0/16:0/0:0)
13. 2-MLCL(16:0/16:0/16:0/0:0) => 2-MLCL(16:0/16:0/16:0/0:0) (the change is not specified)
14. 2-MLCL(16:0/16:0/16:0/0:0) => CL(10:0/15:0/15:1(11Z)/20:1(11Z)); enzyme: transacylase Taz1p (CENPK1137D_1833)